Vitamin B6 metabolism in Verrucomicrobia bacterium CIM:MAG 792 1 (metagenomic species pangenome msp_1182)
Subsystem of Gut microbiome atlas model msp_1182, a genome-scale metabolic model of Verrucomicrobia bacterium CIM:MAG 792 1 (metagenomic species pangenome msp_1182). It holds 10 reactions.
The model file names no subsystems; reactions are grouped by the subsystem or pathway that their identifiers have in BiGG, VMH, KEGG or MetaCyc, so a group may be only a fragment of its pathway.

1. Pyridoxamine-5'-phosphate:oxygen oxidoreductase (deaminating), EC 1.4.3.5
   H2O + O2 + Pyridoxamine phosphate => NH3 + Pyridoxal phosphate + H2O2  (cytosol)

2. Pyridoxamine:oxygen oxidoreductase (deaminating), EC 1.4.3.5
   H2O + O2 + PM => NH3 + H2O2 + Pyridoxal  (cytosol)

3. Pyridoxine:NADP+ 4-oxidoreductase, EC 1.1.1.65
   NADPH + H+ + Pyridoxal => NADP + Pyridoxol  (cytosol)

4. Pyridoxine:oxygen oxidoreductase (deaminating), EC 1.1.3.12, 1.4.3.5
   O2 + Pyridoxol => H2O2 + Pyridoxal  (cytosol)

5. O-Phospho-4-hydroxy-L-threonine phospho-lyase (adding water), EC 4.2.3.1
   H2O + 4-(Phosphonooxy)-threonine => Phosphate + H+ + 4-Hydroxy-L-threonine  (cytosol)

6. NAD-dependent threonine 4-phosphate dehydrogenase, EC 1.1.1.262
   NAD + 4-(Phosphonooxy)-threonine <=> NADH + H+ + 2-Amino-3-oxo-4-phosphonooxybutyrate  (cytosol)

7. rxn05116
   H+ + 2-Amino-3-oxo-4-phosphonooxybutyrate => CO2 + 3-Amino-2-oxopropyl phosphate  (cytosol)

8. pyridoxine 5'-phosphate synthase, EC 2.6.99.2
   1-deoxy-D-xylulose5-phosphate + 3-Amino-2-oxopropyl phosphate => 2 H2O + Phosphate + 2 H+ + Pyridoxine phosphate  (cytosol)

9. Pyridoxine 5-phosphate:oxygen oxidoreductase (deaminating), EC 1.4.3.5
   O2 + Pyridoxine phosphate => Pyridoxal phosphate + H2O2  (cytosol)

10. rxn05144
   L-Glutamine + Glyceraldehyde3-phosphate + D-Ribulose5-phosphate => 3 H2O + Phosphate + Pyridoxal phosphate + L-Glutamate + 2 H+  (cytosol)